Biosynthesis of amino acids - Chryseobacterium sp. PCH239
KEGG pathway chrh01230
Organism: Chryseobacterium sp. PCH239 (Prokaryotes > Bacteria > Bacteroidota > Chryseobacterium)
Projected from a reference pathway through KEGG orthologs, so not all of it need apply to this organism.
Class: Pathway map

This map presents a modular architecture of the biosynthesis pathways of twenty amino acids, which may be viewed as consisting of the core part and its extensions. The core part is the KEGG module for conversion of three-carbon compounds from glyceraldehyde-3P to pyruvate, together with the pathways around serine and glycine. This KEGG module is the most conserved one in the KEGG MODULE database and is found in almost all the completely sequenced genomes. The extensions are the pathways containing the reaction modules RM001, RM033, RM032, and RM002 for biosynthesis of branched-chain amino acids (left) and basic amino acids (bottom), and the pathways for biosynthesis of histidine and aromatic amino acids (top right). It is interesting to note that the so-called essential amino acids that cannot be synthesized in human and other organisms generally appear in these extensions. Furthermore, the bottom extension of basic amino acids appears to be most divergent containing multiple pathways for lysine biosynthesis and multiple gene sets for arginine biosynthesis.

## Valine/isoleucine biosynthesis, pyruvate => valine / 2-oxobutanoate => isoleucine (module M00019, complete in this genome)
Step 1: Pyruvate => (S)-2-Acetolactate. (S)-2-Acetolactate + CO2 <=> 2 Pyruvate (R00226, EC 2.2.1.6). Catalysed by acetolactate synthase I/II/III large subunit: ilvB (KBP46_07900); acetolactate synthase I/III small subunit: KBP46_07895.
Step 2: (S)-2-Acetolactate <=> 3-Hydroxy-3-methyl-2-oxobutanoic acid (R05071, EC 1.1.1.86). Catalysed by ketol-acid reductoisomerase: ilvC (KBP46_07890).
Step 3: 3-Hydroxy-3-methyl-2-oxobutanoic acid => (R)-2,3-Dihydroxy-3-methylbutanoate. (R)-2,3-Dihydroxy-3-methylbutanoate + NADP+ <=> 3-Hydroxy-3-methyl-2-oxobutanoic acid + NADPH + H+ (R04440, EC 1.1.1.86). Catalysed by ketol-acid reductoisomerase: ilvC.
Alternative to steps 2-3: (S)-2-Acetolactate => (R)-2,3-Dihydroxy-3-methylbutanoate. (R)-2,3-Dihydroxy-3-methylbutanoate + NADP+ <=> (S)-2-Acetolactate + NADPH + H+ (R04439, EC 1.1.1.86). Catalysed by ketol-acid reductoisomerase: ilvC.
Step 4: (R)-2,3-Dihydroxy-3-methylbutanoate => 3-Methyl-2-oxobutanoic acid. (R)-2,3-Dihydroxy-3-methylbutanoate <=> 3-Methyl-2-oxobutanoic acid + H2O (R04441, EC 4.2.1.9). Catalysed by dihydroxy-acid dehydratase: ilvD (KBP46_07905).
Step 5: 3-Methyl-2-oxobutanoic acid <=> L-Valine. L-Valine + 2-Oxoglutarate <=> 3-Methyl-2-oxobutanoic acid + L-Glutamate (R01214, EC 2.6.1.42). Catalysed by branched-chain amino acid aminotransferase: KBP46_05320, ilvE (KBP46_07910).
Step 6: New starting compound: 2-Oxobutanoate => (S)-2-Aceto-2-hydroxybutanoate. Pyruvate + 2-Oxobutanoate <=> (S)-2-Aceto-2-hydroxybutanoate + CO2 (R08648, EC 2.2.1.6). Catalysed by acetolactate synthase I/II/III large subunit: ilvB; acetolactate synthase I/III small subunit: KBP46_07895.
Step 7: (S)-2-Aceto-2-hydroxybutanoate <=> (R)-3-Hydroxy-3-methyl-2-oxopentanoate (R05069, EC 1.1.1.86). Catalysed by ketol-acid reductoisomerase: ilvC.
Step 8: (R)-3-Hydroxy-3-methyl-2-oxopentanoate => (R)-2,3-Dihydroxy-3-methylpentanoate. (R)-2,3-Dihydroxy-3-methylpentanoate + NADP+ <=> (R)-3-Hydroxy-3-methyl-2-oxopentanoate + NADPH + H+ (R05068, EC 1.1.1.86). Catalysed by ketol-acid reductoisomerase: ilvC.
Step 9: (R)-2,3-Dihydroxy-3-methylpentanoate => (S)-3-Methyl-2-oxopentanoic acid. (R)-2,3-Dihydroxy-3-methylpentanoate <=> (S)-3-Methyl-2-oxopentanoic acid + H2O (R05070, EC 4.2.1.9). Catalysed by dihydroxy-acid dehydratase: ilvD.
Step 10: (S)-3-Methyl-2-oxopentanoic acid <=> L-Isoleucine. L-Isoleucine + 2-Oxoglutarate <=> (S)-3-Methyl-2-oxopentanoic acid + L-Glutamate (R02199, EC 2.6.1.42). Catalysed by branched-chain amino acid aminotransferase: KBP46_05320, ilvE.

## Histidine biosynthesis, PRPP => histidine (module M00026, complete in this genome)
Step 1: 5-Phospho-alpha-D-ribose 1-diphosphate => 1-(5-Phospho-D-ribosyl)-ATP. 1-(5-Phospho-D-ribosyl)-ATP + Diphosphate <=> ATP + 5-Phospho-alpha-D-ribose 1-diphosphate (R01071, EC 2.4.2.17). Catalysed by ATP phosphoribosyltransferase: KBP46_03700.
Step 2: 1-(5-Phospho-D-ribosyl)-ATP => Phosphoribosyl-AMP. 1-(5-Phospho-D-ribosyl)-ATP + H2O <=> Phosphoribosyl-AMP + Diphosphate (R04035, EC 3.6.1.31). Catalysed by phosphoribosyl-AMP cyclohydrolase / phosphoribosyl-ATP pyrophosphohydrolase: KBP46_03665.
Step 3: Phosphoribosyl-AMP => 5-(5-Phospho-D-ribosylaminoformimino)-1-(5-phosphoribosyl)-imidazole-4-carboxamide. Phosphoribosyl-AMP + H2O <=> 5-(5-Phospho-D-ribosylaminoformimino)-1-(5-phosphoribosyl)-imidazole-4-carboxamide (R04037, EC 3.5.4.19). Catalysed by phosphoribosyl-AMP cyclohydrolase / phosphoribosyl-ATP pyrophosphohydrolase: KBP46_03665.
Step 4: 5-(5-Phospho-D-ribosylaminoformimino)-1-(5-phosphoribosyl)-imidazole-4-carboxamide <=> N-(5'-Phospho-D-1'-ribulosylformimino)-5-amino-1-(5''-phospho-D-ribosyl)-4-imidazolecarboxamide (R04640, EC 5.3.1.16). Catalysed by phosphoribosylformimino-5-aminoimidazole carboxamide ribotide isomerase: hisA (KBP46_03675).
Step 5: N-(5'-Phospho-D-1'-ribulosylformimino)-5-amino-1-(5''-phospho-D-ribosyl)-4-imidazolecarboxamide => D-erythro-1-(Imidazol-4-yl)glycerol 3-phosphate. N-(5'-Phospho-D-1'-ribulosylformimino)-5-amino-1-(5''-phospho-D-ribosyl)-4-imidazolecarboxamide + L-Glutamine <=> D-erythro-1-(Imidazol-4-yl)glycerol 3-phosphate + 1-(5'-Phosphoribosyl)-5-amino-4-imidazolecarboxamide + L-Glutamate (R04558, EC 4.3.2.10). Catalysed by imidazole glycerol-phosphate synthase subunit HisF: hisF (KBP46_03670); imidazole glycerol-phosphate synthase subunit HisH: hisH (KBP46_03680).
Step 6: D-erythro-1-(Imidazol-4-yl)glycerol 3-phosphate => 3-(Imidazol-4-yl)-2-oxopropyl phosphate. D-erythro-1-(Imidazol-4-yl)glycerol 3-phosphate <=> 3-(Imidazol-4-yl)-2-oxopropyl phosphate + H2O (R03457, EC 4.2.1.19). Catalysed by imidazoleglycerol-phosphate dehydratase / histidinol-phosphatase: hisB (KBP46_03685).
Step 7: 3-(Imidazol-4-yl)-2-oxopropyl phosphate => L-Histidinol phosphate. L-Histidinol phosphate + 2-Oxoglutarate <=> 3-(Imidazol-4-yl)-2-oxopropyl phosphate + L-Glutamate (R03243, EC 2.6.1.9). Catalysed by histidinol-phosphate aminotransferase: hisC (KBP46_03690).
Step 8: L-Histidinol phosphate => L-Histidinol. L-Histidinol phosphate + H2O <=> L-Histidinol + Orthophosphate (R03013, EC 3.1.3.15). Catalysed by imidazoleglycerol-phosphate dehydratase / histidinol-phosphatase: hisB.
Step 9: L-Histidinol => L-Histidinal. L-Histidinol + NAD+ <=> L-Histidinal + NADH + H+ (R03012, EC 1.1.1.23). Catalysed by histidinol dehydrogenase: hisD (KBP46_03695).
Step 10: L-Histidinal => L-Histidine. L-Histidinal + H2O + NAD+ <=> L-Histidine + NADH + H+ (R01163, EC 1.1.1.23). Catalysed by histidinol dehydrogenase: hisD.

## Threonine biosynthesis, aspartate => homoserine => threonine (module M00018, complete in this genome)
Step 1: L-Aspartate => 4-Phospho-L-aspartate. ATP + L-Aspartate <=> ADP + 4-Phospho-L-aspartate (R00480, EC 2.7.2.4). Catalysed by aspartate kinase: KBP46_04035, KBP46_21110; bifunctional aspartokinase / homoserine dehydrogenase 1: thrA (KBP46_18935).
Step 2: 4-Phospho-L-aspartate => L-Aspartate 4-semialdehyde. L-Aspartate 4-semialdehyde + Orthophosphate + NADP+ <=> 4-Phospho-L-aspartate + NADPH + H+ (R02291, EC 1.2.1.11). Catalysed by aspartate-semialdehyde dehydrogenase: KBP46_13470.
Step 3: L-Aspartate 4-semialdehyde => L-Homoserine. L-Homoserine + NAD+ <=> L-Aspartate 4-semialdehyde + NADH + H+ (R01773, EC 1.1.1.3). Catalysed by bifunctional aspartokinase / homoserine dehydrogenase 1: thrA. Alternatively: L-Homoserine + NADP+ <=> L-Aspartate 4-semialdehyde + NADPH + H+ (R01775, EC 1.1.1.3). Catalysed by bifunctional aspartokinase / homoserine dehydrogenase 1: thrA.
Step 4: L-Homoserine => O-Phospho-L-homoserine. ATP + L-Homoserine <=> ADP + O-Phospho-L-homoserine (R01771, EC 2.7.1.39). Catalysed by homoserine kinase: KBP46_18930.
Step 5: O-Phospho-L-homoserine => L-Threonine. O-Phospho-L-homoserine + H2O <=> L-Threonine + Orthophosphate (R01466, EC 4.2.3.1). Catalysed by threonine synthase: thrC (KBP46_18925).

## Pentose phosphate pathway, non-oxidative phase, fructose-6P => ribose-5P (module M00007, complete in this genome)
Step 1: D-Fructose 6-phosphate + D-Glyceraldehyde 3-phosphate <=> D-Erythrose 4-phosphate + D-Xylulose 5-phosphate (R01067, EC 2.2.1.1). Catalysed by transketolase: KBP46_09730, KBP46_09735.
Step 2: D-Erythrose 4-phosphate + D-Fructose 6-phosphate <=> Sedoheptulose 7-phosphate + D-Glyceraldehyde 3-phosphate. Sedoheptulose 7-phosphate + D-Glyceraldehyde 3-phosphate <=> D-Erythrose 4-phosphate + D-Fructose 6-phosphate (R08575, EC 2.2.1.2). Catalysed by transaldolase: fsa (KBP46_01560).
Step 3: Sedoheptulose 7-phosphate + D-Glyceraldehyde 3-phosphate <=> D-Ribose 5-phosphate + D-Xylulose 5-phosphate (R01641, EC 2.2.1.1). Catalysed by transketolase: KBP46_09730, KBP46_09735.
Step 4: D-Xylulose 5-phosphate <=> D-Ribulose 5-phosphate. D-Ribulose 5-phosphate <=> D-Xylulose 5-phosphate (R01529, EC 5.1.3.1). Catalysed by ribulose-phosphate 3-epimerase: KBP46_05345.
Step 5: D-Ribulose 5-phosphate <=> D-Ribose 5-phosphate. D-Ribose 5-phosphate <=> D-Ribulose 5-phosphate (R01056, EC 5.3.1.6). Catalysed by ribose 5-phosphate isomerase B: rpiB (KBP46_15105).

## Citrate cycle, first carbon oxidation, oxaloacetate => 2-oxoglutarate (module M00010, complete in this genome)
Step 1: Oxaloacetate + Acetyl-CoA => Citrate. Citrate + CoA <=> Acetyl-CoA + H2O + Oxaloacetate (R00351, EC 2.3.3.1). Catalysed by citrate synthase: KBP46_12445.
Step 2: Citrate => Isocitrate. Citrate <=> cis-Aconitate + H2O (R01325, EC 4.2.1.3). Catalysed by aconitate hydratase 2 / 2-methylisocitrate dehydratase: KBP46_16640; aconitate hydratase A / 2-methylisocitrate dehydratase: KBP46_16635. Then: Isocitrate <=> cis-Aconitate + H2O (R01900, EC 4.2.1.3). Catalysed by aconitate hydratase 2 / 2-methylisocitrate dehydratase: KBP46_16640; aconitate hydratase A / 2-methylisocitrate dehydratase: KBP46_16635. Alternatively: Citrate <=> Isocitrate (R01324, EC 4.2.1.3). Catalysed by aconitate hydratase 2 / 2-methylisocitrate dehydratase: KBP46_16640; aconitate hydratase A / 2-methylisocitrate dehydratase: KBP46_16635.
Step 3: Isocitrate => 2-Oxoglutarate. Isocitrate + NADP+ <=> Oxalosuccinate + NADPH + H+ (R01899, EC 1.1.1.42). Catalysed by isocitrate dehydrogenase: KBP46_00620. Then: Oxalosuccinate <=> 2-Oxoglutarate + CO2 (R00268, EC 1.1.1.42). Catalysed by isocitrate dehydrogenase: KBP46_00620. Alternatively: Isocitrate + NADP+ <=> 2-Oxoglutarate + CO2 + NADPH + H+ (R00267, EC 1.1.1.42). Catalysed by isocitrate dehydrogenase: KBP46_00620.

## Cysteine biosynthesis, serine => cysteine (module M00021, complete in this genome)
Step 1: L-Serine => O-Acetyl-L-serine. L-Serine + Acetyl-CoA <=> O-Acetyl-L-serine + CoA (R00586, EC 2.3.1.30). Catalysed by serine O-acetyltransferase: KBP46_02835, KBP46_08600, KBP46_13300.
Step 2: O-Acetyl-L-serine + Hydrogen sulfide => L-Cysteine. O-Acetyl-L-serine + Hydrogen sulfide <=> L-Cysteine + Acetate (R00897, EC 2.5.1.47). Catalysed by cysteine synthase: cysK (KBP46_02830).

## Cysteine biosynthesis, homocysteine + serine => cysteine (module M00338, complete in this genome)
Step 1: L-Serine + L-Homocysteine => L-Cystathionine. L-Serine + L-Homocysteine <=> L-Cystathionine + H2O (R01290, EC 4.2.1.22). Catalysed by cystathionine beta-synthase: KBP46_20975.
Step 2: L-Cystathionine => L-Cysteine. L-Cystathionine + H2O <=> L-Cysteine + Ammonia + 2-Oxobutanoate (R01001, EC 4.4.1.1). Catalysed by cystathionine gamma-lyase: KBP46_20665.

## Lysine biosynthesis, succinyl-DAP pathway, aspartate => lysine (module M00016, partly present)
Step 1: L-Aspartate => 4-Phospho-L-aspartate. Reaction R00480 (KBP46_04035, KBP46_21110, thrA), as in step 1 of module M00018.
Step 2: 4-Phospho-L-aspartate => L-Aspartate 4-semialdehyde. Reaction R02291 (KBP46_13470), as in step 2 of module M00018.
Step 3: L-Aspartate 4-semialdehyde => (2S,4S)-4-Hydroxy-2,3,4,5-tetrahydrodipicolinate. L-Aspartate 4-semialdehyde + Pyruvate <=> (2S,4S)-4-Hydroxy-2,3,4,5-tetrahydrodipicolinate + H2O (R10147, EC 4.3.3.7). Catalysed by 4-hydroxy-tetrahydrodipicolinate synthase: KBP46_03310, KBP46_10535.
Step 4: (2S,4S)-4-Hydroxy-2,3,4,5-tetrahydrodipicolinate => 2,3,4,5-Tetrahydrodipicolinate. 2,3,4,5-Tetrahydrodipicolinate + NAD+ + H2O <=> (2S,4S)-4-Hydroxy-2,3,4,5-tetrahydrodipicolinate + NADH + H+ (R04198, EC 1.17.1.8). Catalysed by 4-hydroxy-tetrahydrodipicolinate reductase: dapB (KBP46_08725). Alternatively: 2,3,4,5-Tetrahydrodipicolinate + NADP+ + H2O <=> (2S,4S)-4-Hydroxy-2,3,4,5-tetrahydrodipicolinate + NADPH + H+ (R04199, EC 1.17.1.8). Catalysed by 4-hydroxy-tetrahydrodipicolinate reductase: dapB.
Step 5: 2,3,4,5-Tetrahydrodipicolinate => N-Succinyl-2-L-amino-6-oxoheptanedioate. Succinyl-CoA + 2,3,4,5-Tetrahydrodipicolinate + H2O <=> CoA + N-Succinyl-2-L-amino-6-oxoheptanedioate (R04365, EC 2.3.1.117). Catalysed by 2,3,4,5-tetrahydropyridine-2,6-dicarboxylate N-succinyltransferase: KBP46_03725.
Step 6: N-Succinyl-2-L-amino-6-oxoheptanedioate => N-Succinyl-LL-2,6-diaminoheptanedioate. N-Succinyl-LL-2,6-diaminoheptanedioate + 2-Oxoglutarate <=> N-Succinyl-2-L-amino-6-oxoheptanedioate + L-Glutamate (R04475, EC 2.6.1.17). Catalysed by acetylornithine/N-succinyldiaminopimelate aminotransferase: KBP46_06390, KBP46_19560.
Step 7: N-Succinyl-LL-2,6-diaminoheptanedioate => LL-2,6-Diaminoheptanedioate. Reaction R02734. No gene is listed for this step.
Step 8: LL-2,6-Diaminoheptanedioate => meso-2,6-Diaminoheptanedioate. Reaction R02735. No gene is listed for this step.
Step 9: meso-2,6-Diaminoheptanedioate => L-Lysine. meso-2,6-Diaminoheptanedioate <=> L-Lysine + CO2 (R00451, EC 4.1.1.20). Catalysed by diaminopimelate decarboxylase: lysA (KBP46_16110).

## Methionine biosynthesis, aspartate => homoserine => methionine (module M00017, partly present)
Step 1: L-Aspartate => 4-Phospho-L-aspartate. Reaction R00480 (KBP46_04035, KBP46_21110, thrA), as in step 1 of module M00018.
Step 2: 4-Phospho-L-aspartate => L-Aspartate 4-semialdehyde. Reaction R02291 (KBP46_13470), as in step 2 of module M00018.
Step 3: L-Aspartate 4-semialdehyde => L-Homoserine. Reaction R01773 (thrA), as in step 3 of module M00018. Alternatively: Reaction R01775 (thrA), as in step 3 of module M00018.
Step 4: L-Homoserine => O-Succinyl-L-homoserine. Succinyl-CoA + L-Homoserine <=> CoA + O-Succinyl-L-homoserine (R01777, EC 2.3.1.46). Catalysed by homoserine O-acetyltransferase/O-succinyltransferase: KBP46_12235.
Step 5: O-Succinyl-L-homoserine => L-Cystathionine. Reaction R03260. No gene is listed for this step.
Step 6: From the product of step 3: L-Homoserine => O-Phospho-L-homoserine. Reaction R01771 (KBP46_18930), as in step 4 of module M00018.
Step 7: O-Phospho-L-homoserine => L-Cystathionine. Reaction R13363. No gene is listed for this step.
Step 8: L-Cystathionine => L-Homocysteine. Reaction R01286. No gene is listed for this step.
Step 9: L-Homocysteine => L-Methionine. 5-Methyltetrahydrofolate + L-Homocysteine <=> Tetrahydrofolate + L-Methionine (R00946, EC 2.1.1.13). Catalysed by 5-methyltetrahydrofolate--homocysteine methyltransferase: metH (KBP46_12210), KBP46_12220. Alternatively: 5-Methyltetrahydropteroyltri-L-glutamate + L-Homocysteine <=> Tetrahydropteroyltri-L-glutamate + L-Methionine (R04405, EC 2.1.1.14). Catalysed by 5-methyltetrahydropteroyltriglutamate--homocysteine methyltransferase: metE (KBP46_05490).

## Tryptophan biosynthesis, chorismate => tryptophan (module M00023, partly present)
Step 1: Chorismate => Anthranilate. Chorismate + Ammonia <=> Anthranilate + Pyruvate + H2O (R00985, EC 4.1.3.27). Catalysed by anthranilate synthase component II: KBP46_07080. Alternatively: Chorismate + L-Glutamine <=> Anthranilate + Pyruvate + L-Glutamate (R00986, EC 4.1.3.27). Catalysed by anthranilate synthase component II: KBP46_07080.
Step 2: Anthranilate => N-(5-Phospho-D-ribosyl)anthranilate. N-(5-Phospho-D-ribosyl)anthranilate + Diphosphate <=> Anthranilate + 5-Phospho-alpha-D-ribose 1-diphosphate (R01073, EC 2.4.2.18). Catalysed by anthranilate phosphoribosyltransferase: trpD (KBP46_07085).
Step 3: N-(5-Phospho-D-ribosyl)anthranilate <=> 1-(2-Carboxyphenylamino)-1-deoxy-D-ribulose 5-phosphate (R03509, EC 5.3.1.24). Catalysed by phosphoribosylanthranilate isomerase: KBP46_07095.
Step 4: 1-(2-Carboxyphenylamino)-1-deoxy-D-ribulose 5-phosphate => Indoleglycerol phosphate. 1-(2-Carboxyphenylamino)-1-deoxy-D-ribulose 5-phosphate <=> Indoleglycerol phosphate + CO2 + H2O (R03508, EC 4.1.1.48). Catalysed by indole-3-glycerol phosphate synthase: trpC (KBP46_07090).
Step 5: Indoleglycerol phosphate => L-Tryptophan. L-Serine + Indoleglycerol phosphate <=> L-Tryptophan + D-Glyceraldehyde 3-phosphate + H2O (R02722, EC 4.2.1.20). Catalysed by tryptophan synthase alpha chain: KBP46_07115; tryptophan synthase beta chain: trpB (KBP46_07110).

## Arginine biosynthesis, glutamate => acetylcitrulline => arginine (module M00845, partly present)
Step 1: L-Glutamate => N-Acetyl-L-glutamate. Reaction R00259. No gene is listed for this step.
Step 2: N-Acetyl-L-glutamate => N-Acetyl-L-glutamate 5-phosphate. ATP + N-Acetyl-L-glutamate <=> ADP + N-Acetyl-L-glutamate 5-phosphate (R02649, EC 2.7.2.8). Catalysed by acetylglutamate kinase: argB (KBP46_06380).
Step 3: N-Acetyl-L-glutamate 5-phosphate => N-Acetyl-L-glutamate 5-semialdehyde. N-Acetyl-L-glutamate 5-semialdehyde + Orthophosphate + NADP+ <=> N-Acetyl-L-glutamate 5-phosphate + NADPH + H+ (R03443, EC 1.2.1.38). Catalysed by N-acetyl-gamma-glutamyl-phosphate reductase: KBP46_06395.
Step 4: N-Acetyl-L-glutamate 5-semialdehyde => N-Acetylornithine. N-Acetylornithine + 2-Oxoglutarate <=> N-Acetyl-L-glutamate 5-semialdehyde + L-Glutamate (R02283, EC 2.6.1.11). Catalysed by acetylornithine/N-succinyldiaminopimelate aminotransferase: KBP46_06390, KBP46_19560.
Step 5: N-Acetylornithine + Carbamoyl phosphate => N-Acetyl-L-citrulline. Reaction R07245. No gene is listed for this step.
Step 6: N-Acetyl-L-citrulline => L-Citrulline. N-Acetyl-L-citrulline + H2O <=> Acetate + L-Citrulline (R09107, EC 3.5.1.16). Catalysed by acetylornithine deacetylase: KBP46_06375.
Step 7: L-Citrulline + L-Aspartate => N-(L-Arginino)succinate. ATP + L-Citrulline + L-Aspartate <=> AMP + Diphosphate + N-(L-Arginino)succinate (R01954, EC 6.3.4.5). Catalysed by argininosuccinate synthase: argG (KBP46_06400).
Step 8: N-(L-Arginino)succinate => L-Arginine + Fumarate. N-(L-Arginino)succinate <=> Fumarate + L-Arginine (R01086, EC 4.3.2.1). Catalysed by argininosuccinate lyase: argH (KBP46_06370).

## Shikimate pathway, phosphoenolpyruvate + erythrose-4P => chorismate (module M00022, partly present)
Step 1: Phosphoenolpyruvate + D-Erythrose 4-phosphate => 2-Dehydro-3-deoxy-D-arabino-heptonate 7-phosphate. Reaction R01826. No gene is listed for this step.
Step 2: 2-Dehydro-3-deoxy-D-arabino-heptonate 7-phosphate => 3-Dehydroquinate. 2-Dehydro-3-deoxy-D-arabino-heptonate 7-phosphate <=> 3-Dehydroquinate + Orthophosphate (R03083, EC 4.2.3.4). Catalysed by 3-dehydroquinate synthase: aroB (KBP46_03445).
Step 3: 3-Dehydroquinate => 3-Dehydroshikimate. 3-Dehydroquinate <=> 3-Dehydroshikimate + H2O (R03084, EC 4.2.1.10). Catalysed by 3-dehydroquinate dehydratase II: KBP46_13085.
Step 4: 3-Dehydroshikimate => Shikimate. Reaction R02413. No gene is listed for this step.
Step 5: Shikimate => Shikimate 3-phosphate. ATP + Shikimate <=> ADP + Shikimate 3-phosphate (R02412, EC 2.7.1.71). Catalysed by shikimate kinase: KBP46_10400.
Step 6: Shikimate 3-phosphate => 5-O-(1-Carboxyvinyl)-3-phosphoshikimate. Phosphoenolpyruvate + Shikimate 3-phosphate <=> Orthophosphate + 5-O-(1-Carboxyvinyl)-3-phosphoshikimate (R03460, EC 2.5.1.19). Catalysed by 3-phosphoshikimate 1-carboxyvinyltransferase: KBP46_17160.
Step 7: 5-O-(1-Carboxyvinyl)-3-phosphoshikimate => Chorismate. 5-O-(1-Carboxyvinyl)-3-phosphoshikimate <=> Chorismate + Orthophosphate (R01714, EC 4.2.3.5). Catalysed by chorismate synthase: aroC (KBP46_18870).

## Glycolysis, core module involving three-carbon compounds (module M00002, partly present)
Step 1: Glycerone phosphate <=> D-Glyceraldehyde 3-phosphate. D-Glyceraldehyde 3-phosphate <=> Glycerone phosphate (R01015, EC 5.3.1.1). Catalysed by triosephosphate isomerase (TIM): KBP46_07940.
Step 2: D-Glyceraldehyde 3-phosphate <=> 3-Phospho-D-glyceroyl phosphate. D-Glyceraldehyde 3-phosphate + Orthophosphate + NAD+ <=> 3-Phospho-D-glyceroyl phosphate + NADH + H+ (R01061, EC 1.2.1.12). Catalysed by glyceraldehyde 3-phosphate dehydrogenase (phosphorylating): gap (KBP46_18675).
Step 3: 3-Phospho-D-glyceroyl phosphate <=> 3-Phospho-D-glycerate. ATP + 3-Phospho-D-glycerate <=> ADP + 3-Phospho-D-glyceroyl phosphate (R01512, EC 2.7.2.3). Catalysed by phosphoglycerate kinase: KBP46_15100.
Step 4: 3-Phospho-D-glycerate <=> 2-Phospho-D-glycerate. 2-Phospho-D-glycerate <=> 3-Phospho-D-glycerate (R01518, EC 5.4.2.11, 5.4.2.12). Catalysed by 2,3-bisphosphoglycerate-dependent phosphoglycerate mutase: KBP46_03265; 2,3-bisphosphoglycerate-independent phosphoglycerate mutase: KBP46_05060.
Step 5: 2-Phospho-D-glycerate <=> Phosphoenolpyruvate. 2-Phospho-D-glycerate <=> Phosphoenolpyruvate + H2O (R00658, EC 4.2.1.11). Catalysed by enolase 1/2/3: eno (KBP46_12450).
Step 6: Phosphoenolpyruvate => Pyruvate. Reaction R00200. No gene is listed for this step.

## Phenylalanine biosynthesis, chorismate => phenylpyruvate => phenylalanine (module M00024, partly present)
Step 1: Chorismate <=> Prephenate (R01715, EC 5.4.99.5). Catalysed by chorismate mutase: KBP46_05380.
Step 2: Prephenate => Phenylpyruvate. Prephenate <=> Phenylpyruvate + H2O + CO2 (R01373, EC 4.2.1.51). Catalysed by prephenate dehydratase: pheA (KBP46_06825).
Step 3: Phenylpyruvate => L-Phenylalanine. L-Phenylalanine + 2-Oxoglutarate <=> Phenylpyruvate + L-Glutamate (R00694, EC 2.6.1.1, 2.6.1.9). Catalysed by aspartate aminotransferase: KBP46_02360, KBP46_05220, KBP46_19195; histidinol-phosphate aminotransferase: hisC.

## Tyrosine biosynthesis, chorismate => HPP => tyrosine (module M00025, partly present)
Step 1: Chorismate => Prephenate. Reaction R01715 (KBP46_05380), as in step 1 of module M00024.
Step 2: Prephenate => 3-(4-Hydroxyphenyl)pyruvate. Prephenate + NAD+ <=> 3-(4-Hydroxyphenyl)pyruvate + CO2 + NADH + H+ (R01728, EC 1.3.1.12). Catalysed by prephenate dehydrogenase: KBP46_08045.
Step 3: 3-(4-Hydroxyphenyl)pyruvate => L-Tyrosine. L-Tyrosine + 2-Oxoglutarate <=> 3-(4-Hydroxyphenyl)pyruvate + L-Glutamate (R00734, EC 2.6.1.1, 2.6.1.9). Catalysed by aspartate aminotransferase: KBP46_02360, KBP46_05220, KBP46_19195; histidinol-phosphate aminotransferase: hisC.

## Isoleucine biosynthesis, pyruvate => 2-oxobutanoate (module M00535, partly present)
Step 1: Pyruvate => (R)-2-Methylmalate. Reaction R07399. No gene is listed for this step.
Step 2: (R)-2-Methylmalate => 2-Methylmaleate. (R)-2-Methylmalate <=> 2-Methylmaleate + H2O (R03896, EC 4.2.1.35). Catalysed by 3-isopropylmalate/(R)-2-methylmalate dehydratase large subunit: leuC (KBP46_03565); 3-isopropylmalate/(R)-2-methylmalate dehydratase small subunit: leuD (KBP46_03560).
Step 3: 2-Methylmaleate => D-erythro-3-Methylmalate. 2-Methylmaleate + H2O <=> D-erythro-3-Methylmalate (R03898, EC 4.2.1.35). Catalysed by 3-isopropylmalate/(R)-2-methylmalate dehydratase large subunit: leuC; 3-isopropylmalate/(R)-2-methylmalate dehydratase small subunit: leuD.
Step 4: D-erythro-3-Methylmalate => 2-Oxobutanoate. 2-Oxobutanoate + CO2 + NADH + H+ <=> D-erythro-3-Methylmalate + NAD+ (R00994, EC 1.1.1.85). Catalysed by 3-isopropylmalate dehydrogenase: leuB (KBP46_03555).

## Serine biosynthesis, glycerate-3P => serine (module M00020, partly present)
Step 1: 3-Phospho-D-glycerate <=> 3-Phosphonooxypyruvate. 3-Phospho-D-glycerate + NAD+ <=> 3-Phosphonooxypyruvate + NADH + H+ (R01513, EC 1.1.1.95). Catalysed by D-3-phosphoglycerate dehydrogenase / 2-oxoglutarate reductase: KBP46_05270, KBP46_06870, KBP46_16665.
Step 2: 3-Phosphonooxypyruvate <=> O-Phospho-L-serine. O-Phospho-L-serine + 2-Oxoglutarate <=> 3-Phosphonooxypyruvate + L-Glutamate (R04173, EC 2.6.1.52). Catalysed by phosphoserine aminotransferase: serC (KBP46_05265).
Step 3: O-Phospho-L-serine => L-Serine. Reaction R00582. No gene is listed for this step.

## Formaldehyde assimilation, ribulose monophosphate pathway (module M00345, partly present)
Step 1: D-Ribulose 5-phosphate + Formaldehyde <=> D-arabino-Hex-3-ulose 6-phosphate. Reaction R05338. No gene is listed for this step.
Step 2: D-arabino-Hex-3-ulose 6-phosphate <=> D-Fructose 6-phosphate. Reaction R05339. No gene is listed for this step.
Step 3: D-Fructose 6-phosphate <=> D-Fructose 1,6-bisphosphate. ATP + D-Fructose 6-phosphate <=> ADP + D-Fructose 1,6-bisphosphate (R00756, EC 2.7.1.11). Catalysed by 6-phosphofructokinase 1: pfkA (KBP46_18680).
Step 4: D-Fructose 1,6-bisphosphate <=> D-Glyceraldehyde 3-phosphate. D-Fructose 1,6-bisphosphate <=> Glycerone phosphate + D-Glyceraldehyde 3-phosphate (R01068, EC 4.1.2.13). Catalysed by fructose-bisphosphate aldolase, class II: fbaA (KBP46_14785).

## Further reactions
L-Threonine => 2-Oxobutanoate. L-Threonine <=> 2-Oxobutanoate + Ammonia (R00996, EC 4.3.1.19). Catalysed by threonine dehydratase: ilvA (KBP46_07885).
L-Methionine => S-Adenosyl-L-methionine. Orthophosphate + Diphosphate + S-Adenosyl-L-methionine <=> ATP + L-Methionine + H2O (R00177, EC 2.5.1.6). Catalysed by S-adenosylmethionine synthetase: metK (KBP46_16715).
S-Adenosyl-L-homocysteine => S-Ribosyl-L-homocysteine. S-Adenosyl-L-homocysteine + H2O <=> S-Ribosyl-L-homocysteine + Adenine (R00194, EC 3.2.2.9). Catalysed by adenosylhomocysteine nucleosidase: KBP46_03160.
N-Acetylornithine => L-Ornithine. N-Acetylornithine + H2O <=> Acetate + L-Ornithine (R00669, EC 3.5.1.16). Catalysed by acetylornithine deacetylase: KBP46_06375.
L-Arginine => L-Ornithine + Urea. L-Arginine + H2O <=> L-Ornithine + Urea (R00551, EC 3.5.3.1). Catalysed by arginase: KBP46_01740.
(S)-1-Pyrroline-5-carboxylate => L-Proline. L-Proline + NADP+ <=> (S)-1-Pyrroline-5-carboxylate + NADPH + H+ (R01251, EC 1.5.1.2). Catalysed by pyrroline-5-carboxylate reductase: KBP46_19180.
L-Arogenate => L-Phenylalanine. L-Arogenate <=> L-Phenylalanine + H2O + CO2 (R00691, EC 4.2.1.51). Catalysed by prephenate dehydratase: pheA.
D-Ribose 5-phosphate => 5-Phospho-alpha-D-ribose 1-diphosphate. ATP + D-Ribose 5-phosphate <=> AMP + 5-Phospho-alpha-D-ribose 1-diphosphate (R01049, EC 2.7.6.1). Catalysed by ribose-phosphate pyrophosphokinase: KBP46_14100.
3-Methyl-2-oxobutanoic acid => alpha-Isopropylmalate. alpha-Isopropylmalate + CoA <=> Acetyl-CoA + 3-Methyl-2-oxobutanoic acid + H2O (R01213, EC 2.3.3.13). Catalysed by 2-isopropylmalate synthase: KBP46_03570.
alpha-Isopropylmalate => (2R,3S)-3-Isopropylmalate. (2R,3S)-3-Isopropylmalate <=> alpha-Isopropylmalate (R10170, EC 4.2.1.33). Catalysed by 3-isopropylmalate/(R)-2-methylmalate dehydratase large subunit: leuC; 3-isopropylmalate/(R)-2-methylmalate dehydratase small subunit: leuD.
(2R,3S)-3-Isopropylmalate => 4-Methyl-2-oxopentanoate. (2R,3S)-3-Isopropylmalate + NAD+ <=> 4-Methyl-2-oxopentanoate + CO2 + NADH + H+ (R10052, EC 1.1.1.85). Catalysed by 3-isopropylmalate dehydrogenase: leuB.
L-Aspartate <=> Oxaloacetate. L-Aspartate + 2-Oxoglutarate <=> Oxaloacetate + L-Glutamate (R00355, EC 2.6.1.1). Catalysed by aspartate aminotransferase: KBP46_02360, KBP46_05220, KBP46_19195.
L-Aspartate => L-Asparagine. ATP + L-Aspartate + L-Glutamine + H2O <=> AMP + Diphosphate + L-Asparagine + L-Glutamate (R00578, EC 6.3.5.4). Catalysed by asparagine synthase (glutamine-hydrolysing): asnB (KBP46_09655), asnB (KBP46_16485), asnB (KBP46_20070).
L-Glutamate => L-Glutamine. ATP + L-Glutamate + Ammonia <=> ADP + Orthophosphate + L-Glutamine (R00253, EC 6.3.1.2). Catalysed by glutamine synthetase: KBP46_14030.
L-Threonine <=> Glycine. L-Threonine <=> Glycine + Acetaldehyde (R00751, EC 4.1.2.48). Catalysed by threonine aldolase: KBP46_02555.
Glycine <=> L-Serine. 5,10-Methylenetetrahydrofolate + Glycine + H2O <=> Tetrahydrofolate + L-Serine (R00945, EC 2.1.2.1). Catalysed by glycine hydroxymethyltransferase: KBP46_19975.
L-Serine => Pyruvate. L-Serine <=> Pyruvate + Ammonia (R00220, EC 4.3.1.17, 4.3.1.19). Catalysed by L-serine dehydratase: KBP46_08050; threonine dehydratase: ilvA.
(S)-1-Pyrroline-5-carboxylate => L-Proline. L-Proline + NAD+ <=> (S)-1-Pyrroline-5-carboxylate + NADH + H+ (R01248, EC 1.5.1.2). Catalysed by pyrroline-5-carboxylate reductase: KBP46_19180.
O-Phospho-L-serine => L-Cysteine. O-Phospho-L-serine + Hydrogen sulfide <=> L-Cysteine + Orthophosphate (R07274, EC 2.5.1.47). Catalysed by cysteine synthase: cysK.
L-Histidinol => L-Histidine. L-Histidinol + 2 NAD+ + H2O <=> L-Histidine + 2 NADH + 2 H+ (R01158, EC 1.1.1.23). Catalysed by histidinol dehydrogenase: hisD.
L-Leucine <=> 4-Methyl-2-oxopentanoate. L-Leucine + 2-Oxoglutarate <=> 4-Methyl-2-oxopentanoate + L-Glutamate (R01090, EC 2.6.1.42). Catalysed by branched-chain amino acid aminotransferase: KBP46_05320, ilvE.

## Modules complete in this genome
Valine/isoleucine biosynthesis, pyruvate => valine / 2-oxobutanoate => isoleucine (M00019)
Cysteine biosynthesis, serine => cysteine (M00021)
Histidine biosynthesis, PRPP => histidine (M00026)
Cysteine biosynthesis, homocysteine + serine => cysteine (M00338)
Citrate cycle, first carbon oxidation, oxaloacetate => 2-oxoglutarate (M00010)
PRPP biosynthesis, ribose-5P => PRPP (M00005)
Pentose phosphate pathway, non-oxidative phase, fructose-6P => ribose-5P (M00007)
Threonine biosynthesis, aspartate => homoserine => threonine (M00018)
Isoleucine biosynthesis, threonine => 2-oxobutanoate => isoleucine (M00570)
Leucine biosynthesis, 2-oxoisovalerate => 2-oxoisocaproate (M00432)
